Cardiolipin Biosynthesis CL(i-16:0/i-17:0/i-17:0/i-17:0) (PW478389)

Organism: Homo sapiens
Category: Metabolic

Description:
Cardiolipin (CL) is an important component of the inner mitochondrial membrane where it constitutes about 20% of the total lipid composition. It is essential for the optimal function of numerous enzymes that are involved in mitochondrial energy metabolism (Wikipedia). Cardiolipin biosynthesis occurs mainly in the mitochondria, but there also exists an alternative synthesis route for CDP-diacylglycerol that takes place in the endoplasmic reticulum. This second route may supplement this pathway. All membrane-localized enzymes are coloured dark green in the image. First, dihydroxyacetone phosphate (or glycerone phosphate) from glycolysis is used by the cytosolic enzyme glycerol-3-phosphate dehydrogenase [NAD(+)] to synthesize sn-glycerol 3-phosphate. Second, the mitochondrial outer membrane enzyme glycerol-3-phosphate acyltransferase esterifies an acyl-group to the sn-1 position of sn-glycerol 3-phosphate to form 1-acyl-sn-glycerol 3-phosphate (lysophosphatidic acid or LPA). Third, the enzyme 1-acyl-sn-glycerol-3-phosphate acyltransferase converts LPA into phosphatidic acid (PA or 1,2-diacyl-sn-glycerol 3-phosphate) by esterifying an acyl-group to the sn-2 position of the glycerol backbone. PA is then transferred to the inner mitochondrial membrane to continue cardiolipin synthesis. Fourth, magnesium-dependent phosphatidate cytidylyltransferase catalyzes the conversion of PA into CDP-diacylglycerol. Fifth, CDP-diacylglycerol--glycerol-3-phosphate 3-phosphatidyltransferase synthesizes phosphatidylglycerophosphate (PGP). Sixth, phosphatidylglycerophosphatase and protein-tyrosine phosphatase dephosphorylates PGP to form phosphatidylglycerol (PG). Last, cardiolipin synthase catalyzes the synthesis of cardiolipin by transferring a phosphatidyl group from a second CDP-diacylglycerol to PG. It requires a divalent metal cation cofactor.

Reactions among these elements:
1. Dihydroxyacetone phosphate + NADH => Glycerol 3-phosphate + NAD; enzyme: Glycerol-3-phosphate dehydrogenase [NAD(+)], cytoplasmic (GPD1)

Proteins:
Glycerol-3-phosphate dehydrogenase [NAD(+)], cytoplasmic (GPD1, P21695); 1-Acyl-sn-glycerol-3-phosphate acyltransferase epsilon (AGPAT5, Q9NUQ2); Phosphatidate cytidylyltransferase 2 (CDS2, O95674); CDP-diacylglycerol--glycerol-3-phosphate 3-phosphatidyltransferase, mitochondrial (PGS1, Q32NB8); Phosphatidylglycerophosphatase and protein-tyrosine phosphatase 1 (PTPMT1, Q8WUK0); Cardiolipin synthase (CRLS1, Q9UJA2); Glycerol-3-phosphate acyltransferase

Genes in the diagram:
GPAM

Metabolites:
CDP-DG(i-16:0/i-17:0); CDP-DG(i-17:0/i-17:0); Coenzyme A; Cytidine monophosphate; Cytidine triphosphate; Dihydroxyacetone phosphate; Glycerol 3-phosphate; Hydrogen Ion; Isoheptadecanoyl-CoA; Isohexadecanoyl-CoA; NAD; NADH; PG(16:0/16:0); Phosphate; Pyrophosphate; Water

References:
PMID 16678169, PMID 21173190, PMID 22409430, PMID 18238778